Fatty acid ester pathway in Saccharomyces cerevisiae S288C
Subsystem of Model Exported from COBRA Toolbox (hongzhonglu/yeast_GEM_multi_omics_analysis), a genome-scale metabolic model of Saccharomyces cerevisiae S288C. It holds 35 reactions and 26 genes.

reaction | equation | compartment | EC | gene rule | PMID
alcohol acyltransferase (hexanoyl-CoA) | ethanol + hexanoyl-CoA <-> CoA + ethyl hexanoate | cytoplasm | - | EHT1 or EEB1 | -
alcohol acyltransferase (octanoyl-CoA) | ethanol + octanoyl-CoA <-> CoA + ethyl octanoate | cytoplasm | - | EHT1 or EEB1 | -
alcohol acyltransferase (butyryl-CoA) | ethanol + butanoyl-CoA <-> CoA + ethyl butanoate | cytoplasm | - | EHT1 or EEB1 | -
alcohol acetyltransferase (hexanol) | acetyl-CoA + hexanol <-> CoA + hexyl acetate | cytoplasm | - | ATF2 or ATF1 or EAT1 | -
alcohol acyltransferase (decanoyl-CoA) | ethanol + decanoyl-CoA <-> CoA + ethyl decanoate | cytoplasm | - | EHT1 or EEB1 | -
mitochondrial ethanol O-acetyltransferase | acetyl-CoA + ethanol -> CoA + ethyl acetate | cytoplasm | - | EAT1 | -
pyruvate decarboxylase (aldedyde-forming) | 2-oxobutanoate + H+ -> CO2 + propanal | cytoplasm | - | PDC6 or PDC1 or PDC5 | -
aldehyde dehydrogenase (1-propanol, NAD) | H+ + NADH + propanal -> NAD + propanol | cytoplasm | - | ADH5 or SFA1 or ADH1 | -
alcohol acetyltransferase (propanol) | acetyl-CoA + propanol -> CoA + propyl acetate | cytoplasm | - | ATF2 or ATF1 or EAT1 | -
aldehyde dehydrogenase (1-propanol, NADP) | H+ + NADPH + propanal -> NADP(+) + propanol | cytoplasm | - | ADH7 or YPR1 or ADH6 | -
aldehyde dehydrogenase | H2O + NAD + propanal <-> H+ + NADH + propionate | cytoplasm | - | ALD2 or ALD3 or ALD4 | -
aldehyde dehydrogenase (1-propanol, NAD) | H+ + NADH + propanal -> NAD + propanol | cytoplasm | - | ADH4 or ADH3 | -
2-oxo acid decarboxylase | 4-methylthio-2-oxobutanoate + H+ <-> CO2 + methional | cytoplasm | - | ARO9 | -
aldehyde dehydrogenase (methionol, NAD) | H+ + NADH + methional -> NAD + methionol | cytoplasm | - | ADH5 or SFA1 or ADH1 | -
alcohol acetyltransferase (methionol) | acetyl-CoA + methionol -> CoA + methionyl acetate | cytoplasm | - | ATF2 or ATF1 or EAT1 | -
aldehyde dehydrogenase (methionol, NADP) | H+ + NADPH + methional -> NADP(+) + methionol | cytoplasm | - | ADH7 or YPR1 or ADH6 | -
aldehyde dehydrogenase (methionol, NAD) | H+ + NADH + methional -> NAD + methionol | cytoplasm | - | ADH4 or ADH3 | -
pyruvate decarboxylase (hydroxy-phenyl) | 3-(4-hydroxyphenyl)pyruvate + H+ -> CO2 + (4-hydroxyphenyl)acetaldehyde | cytoplasm | - | PDC6 or PDC1 or PDC5 | -
aldehyde dehydrogenase (tyrosol, NAD) | H+ + NADH + (4-hydroxyphenyl)acetaldehyde -> NAD + tyrosol | cytoplasm | - | ADH5 or SFA1 or ADH1 | -
alcohol acetyltransferase (tyrosol) | acetyl-CoA + tyrosol -> CoA + tyrosyl acetate | cytoplasm | - | ATF2 or ATF1 or EAT1 | -
aldehyde dehydrogenase (tyrosol, NADP) | H+ + NADPH + (4-hydroxyphenyl)acetaldehyde -> NADP(+) + tyrosol | cytoplasm | - | ADH7 or YPR1 or ADH6 | -
aldehyde dehydrogenase (tyrosol, NAD) | H+ + NADH + (4-hydroxyphenyl)acetaldehyde -> NAD + tyrosol | cytoplasm | - | ADH4 or ADH3 | -
short-chain-fatty-acid-CoA ligase (propionate) | ATP + CoA + propionate <-> AMP + diphosphate + propionyl-CoA | cytoplasm | - | FAA1 or FAA2 or FAA3 or FAA4 | -
alcohol acyltransferase (propionyl-CoA) | ethanol + propionyl-CoA <-> CoA + ethyl propionate | cytoplasm | - | EHT1 or EEB1 | -
ethyl-(2S)-lactate esterase, c | (S)-lactate + ethanol + H+ <-> H2O + ethyl (2S)-lactate | cytoplasm | - | IAH1 | -
ethyl-(2R)-lactate esterase, c | (R)-lactate + ethanol + H+ <-> H2O + ethyl (2R)-lactate | cytoplasm | - | IAH1 | -
diethyl-succinate esterase, c | 2 ethanol + 2 H+ + succinate <-> 2 H2O + diethyl succinate | cytoplasm | - | IAH1 | -
monoethyl-succinate esterase, c | ethanol + H+ + succinate <-> H2O + monoethyl succinate | cytoplasm | - | IAH1 | -
ethyl-benzoate esterase, c | ethanol + H+ + Benzoate <-> H2O + ethyl benzoate | cytoplasm | - | IAH1 | -
ethyl-pyruvate esterase, c | ethanol + H+ + pyruvate <-> H2O + ethyl pyruvate | cytoplasm | - | IAH1 | -
benzyl-acetate esterase, c | acetate + H+ + benzyl alcohol <-> H2O + benzyl acetate | cytoplasm | - | IAH1 | -
isobutyraldehyde dehydrogenase, c | H2O + isobutyraldehyde + NAD <-> 2 H+ + NADH + isobutyrate | cytoplasm | - | ALD4 or ALD6 | -
ethyl-isobutyrate esterase, c | ethanol + H+ + isobutyrate <-> H2O + ethyl isobutyrate | cytoplasm | - | IAH1 | -
2-methylbutanal dehydrogenase, c | 2-methylbutanal + H2O + NAD <-> 2 H+ + NADH + 2-methylbutyrate | cytoplasm | - | ALD4 or ALD6 | -
ethyl-2-methylbutyrate esterase, c | ethanol + H+ + 2-methylbutyrate <-> H2O + ethyl 2-methylbutyrate | cytoplasm | - | IAH1 | -

Genes: EHT1, EEB1, ATF2, ATF1, EAT1, PDC6, PDC1, PDC5, ADH5, SFA1, ADH1, ADH4, ADH3, ADH7, YPR1, ADH6, ARO9, ALD2, ALD3, ALD4, FAA1, FAA2, FAA3, FAA4, IAH1, ALD6